Pyrimidine synthesis in Escherichia coli MP021017 6
Subsystem of AGORA2 Escherichia coli MP021017 6, a genome-scale metabolic model of Escherichia coli MP021017 6, version 2.01. It holds 23 reactions and 21 genes.

1. Carbamoyl-Phosphate Synthase (Glutamine-Hydrolysing), EC 6.3.5.5
   2 ATP + L-glutamine + H2O + Bicarbonate -> 2 ADP + Carbamoyl phosphate + L-glutamate + 2 H+ + phosphate  (cytosol)
   Genes: 1116062.3.131_4.peg or 1116062.3.132_1.peg

2. aspartate carbamoyltransferase, EC 2.1.3.2
   L-aspartate + Carbamoyl phosphate -> N-Carbamoyl-L-aspartate + H+ + phosphate  (cytosol)
   Genes: 1116062.3.4822_5.peg

3. Dihydroorotase, EC 3.5.2.3
   (S)-dihydroorotate + H2O <-> N-Carbamoyl-L-aspartate + H+  (cytosol)
   Genes: 1116062.3.1169_6.peg

4. CTP Synthase (Glutamine), EC 6.3.4.2
   ATP + L-glutamine + H2O + UTP -> ADP + CTP + L-glutamate + 2 H+ + phosphate  (cytosol)
   Genes: 1116062.3.3162_19.peg

5. dihydoorotic acid dehydrogenase (quinone8), EC 1.3.5.2
   (S)-dihydroorotate + Ubiquinone-8 -> Orotate + Ubiquinol-8  (cytosol)
   Genes: 1116062.3.1041_12.peg

6. Orotidine-5-phosphate pyrophosphate phosphoribosyltransferase, EC 2.4.2.10
   Orotate + 5-Phospho-alpha-D-ribose 1-diphosphate -> Orotidine 5-phosphate + Diphosphate  (cytosol)
   Genes: 1116062.3.4143_13.peg

7. Orotidine-5-Phosphate Decarboxylase, EC 4.1.1.23
   H+ + Orotidine 5-phosphate -> CO2 + UMP  (cytosol)
   Genes: 1116062.3.1392_14.peg

8. dihydroorotic acid (menaquinone-8), EC 1.3.5.2
   (S)-dihydroorotate + Menaquinone 8 -> Menaquinol 8 + Orotate  (cytosol)
   Genes: 1116062.3.1041_12.peg

9. Uridine Kinase (ATP:Uridine), EC 2.7.1.213, 2.7.1.48
   ATP + Uridine -> ADP + H+ + UMP  (cytosol)
   Genes: ECMP0210176_RS12090 or WP_001295424.1 or (WP_001686709.1 or ECMP0210176_RS16045)

10. cytidine kinase (dCTP:Cytidine), EC 2.7.1.48
   Cytidine + dCTP -> CMP + dCDP + H+  (cytosol)
   Genes: ECMP0210176_RS12090 or (WP_001686709.1 or ECMP0210176_RS16045)

11. cytidine kinase (dUTP:Cytidine), EC 2.7.1.48
   Cytidine + dUTP -> CMP + dUDP + H+  (cytosol)
   Genes: ECMP0210176_RS12090 or (WP_001686709.1 or ECMP0210176_RS16045)

12. cytidine kinase (dATP:Cytidine), EC 2.7.1.48
   Cytidine + dATP -> CMP + dADP + H+  (cytosol)
   Genes: ECMP0210176_RS12090 or (ECMP0210176_RS16045 or WP_001686709.1)

13. cytidine kinase (dGTP:Cytidine), EC 2.7.1.48
   Cytidine + dGTP -> CMP + dGDP + H+  (cytosol)
   Genes: ECMP0210176_RS12090 or (WP_001686709.1 or ECMP0210176_RS16045)

14. cytidine kinase (dTTP:Cytidine), EC 2.7.1.48
   Cytidine + dTTP -> CMP + dTDP + H+  (cytosol)
   Genes: ECMP0210176_RS12090 or (WP_001686709.1 or ECMP0210176_RS16045)

15. uridine kinase (GTP:Uridine), EC 2.7.1.48
   GTP + Uridine -> GDP + H+ + UMP  (cytosol)
   Genes: ECMP0210176_RS12090 or WP_001295424.1 or (WP_001686709.1 or ECMP0210176_RS16045)

16. uridine kinase (ITP:Uridine), EC 2.7.1.48
   ITP(3-) + Uridine -> H+ + IDP(3-) + UMP  (cytosol)
   Genes: ECMP0210176_RS12090 or WP_001295424.1 or (WP_001686709.1 or ECMP0210176_RS16045)

17. uridine kinase (UTP:Uridine), EC 2.7.1.48
   Uridine + UTP -> H+ + UDP + UMP  (cytosol)
   Genes: ECMP0210176_RS12090 or (WP_001686709.1 or ECMP0210176_RS16045)

18. uridine kinase (dCTP:Uridine), EC 2.7.1.48
   dCTP + Uridine -> dCDP + H+ + UMP  (cytosol)
   Genes: ECMP0210176_RS12090 or (WP_001686709.1 or ECMP0210176_RS16045)

19. uridine kinase (dUTP:Uridine), EC 2.7.1.48
   dUTP + Uridine -> dUDP + H+ + UMP  (cytosol)
   Genes: ECMP0210176_RS12090 or (WP_001686709.1 or ECMP0210176_RS16045)

20. uridine kinase (dATP:Uridine), EC 2.7.1.48
   dATP + Uridine -> dADP + H+ + UMP  (cytosol)
   Genes: ECMP0210176_RS12090 or (WP_001686709.1 or ECMP0210176_RS16045)

21. uridine kinase (dGTP:Uridine), EC 2.7.1.48
   dGTP + Uridine -> dGDP + H+ + UMP  (cytosol)
   Genes: ECMP0210176_RS12090 or (WP_001686709.1 or ECMP0210176_RS16045)

22. uridine kinase (dTTP:Uridine), EC 2.7.1.48
   dTTP + Uridine -> dTDP + H+ + UMP  (cytosol)
   Genes: ECMP0210176_RS12090 or (ECMP0210176_RS16045 or WP_001686709.1)

23. yUMP synthetase, EC 4.2.1.70
   alpha-D-Ribose 5-phosphate + uracil <-> H2O + Pseudouridine 5-phosphate  (cytosol)
   Genes: (ECMP0210176_RS13395 and ECMP0210176_RS18240) or (ECMP0210176_RS06900 and ECMP0210176_RS06250 and (ECMP0210176_RS15050 or WP_001685346.1) and ECMP0210176_RS00795 and ECMP0210176_RS05985 and ECMP0210176_RS12715)